# Aminobenzoate degradation - Hymenobacter sp. DG25B
KEGG pathway hyd00627
Organism: Hymenobacter sp. DG25B (Prokaryotes > Bacteria > Bacteroidota > Hymenobacter)
The steps and any description are KEGG's general ones. This genome's genes are matched to them by orthology.
Class: Metabolism > Xenobiotics biodegradation and metabolism

## Reactions
Benzoyl phosphate => Benzoate. Benzoyl phosphate + H2O <=> Benzoate + Orthophosphate (R01421, EC 3.6.1.7). Catalysed by acylphosphatase: PK28_05415.
Crotonoyl-CoA => (S)-3-Hydroxybutanoyl-CoA. (S)-3-Hydroxybutanoyl-CoA <=> Crotonoyl-CoA + H2O (R03026, EC 4.2.1.17). Catalysed by enoyl-CoA hydratase: PK28_09005.
Benzamide => Benzoate. Benzamide + H2O <=> Benzoate + Ammonia (R05590, EC 3.5.1.4). Catalysed by amidase: PK28_12785.
